B_bin.3 (SizheQiu/OralMicroIX): Pyruvate metabolism
Organism: an organism or community that the file does not name
4 reactions and 3 genes.
The model file names no subsystems; reactions are grouped by the subsystem or pathway that their identifiers have in BiGG, VMH, KEGG or MetaCyc, so a group may be only a fragment of its pathway.

1. Acetate kinase (ACKr), EC 2.7.2.1, 2.7.2.15
   Acetate + ATP ⇌ Acetyl phosphate + ADP  (cytosol)
   Genes: k141_657588_length_4118_cov_46_0000_4

2. Sodium transport out via ABC system (NAabcO), EC 3.6.3.15, 3.6.3.7
   ATP [cytosol] + H2O [cytosol] + Sodium [cytosol] → ADP [cytosol] + H+ [cytosol] + Sodium [extracellular space] + Phosphate [cytosol]
   Genes: k141_1872980_length_16231_cov_45_0000_4

3. Pyruvate formate lyase (PFL), EC 2.3.1.54
   CoA + Pyruvate → Acetyl-CoA + Formate  (cytosol)
   Genes: k141_1872980_length_16231_cov_45_0000_8

4. Pyruvate flavodoxin oxidoreductase (PFOR), EC 1.2.7.-, 1.2.7.1
   CoA + Flavodoxin (oxidized) - obsolete + H+ + Pyruvate → Acetyl-CoA + CO2 + Flavodoxin (reduced) - obsolete  (cytosol)